One subsystem of Path2Models BMID000000140648, a genome-scale metabolic model of Rickettsia amblyommii (strain GAT-30V): 1 reaction and 1 gene.
The model assigns no subsystems; reactions are grouped by the KEGG pathway of their KEGG reaction, so a group may be only a fragment of its pathway. Arrows are two-way because the pipeline did not curate directions.

1. Protocatechuate:oxygen 3,4-oxidoreductase (decyclizing), EC 1.13.11.3
   2 H(+) + 3-carboxy-cis,cis-muconate(3-) ⇌ 3,4-dihydroxybenzoate + dioxygen  (intracellular)
   Genes: MCE_03625

Subsystem: Polycyclic aromatic hydrocarbon degradation